1437453.6 (emmamglass/ProbioticsAndWomensHealth): Fructose and mannose metabolism
Organism: Streptomyces leeuwenhoekii
23 reactions and 42 genes.
The model file names no subsystems; reactions are grouped by the subsystem or pathway that their identifiers have in BiGG, VMH, KEGG or MetaCyc, so a group may be only a fragment of its pathway.
Gene identifiers with a prefix, such as sle:sle_17760, appear to be sequence matches in KEGG and can belong to other species.

reaction | equation | compartment | EC | gene rule | PMID
rxn02617_c: L-Fuconate hydro-lyase | L-Fuconate → 2-Dehydro-3-deoxy-L-fuconate + H2O | cytosol | 4.2.1.68 | sle:sle_17760 | -
rxn15656_c: D-sorbitol-6-phosphate:NAD 2-oxidoreductase | D-mannitol-1-phosphate + NAD ⇌ NADH + H+ + D-fructose-6-phosphate | cytosol | 1.1.1.140 | alus:STSP2_02437 | -
rxn08113_c: D-Allose-6-Phosphate Aldose-Ketose-Isomerase | D-Allose 6-phosphate ⇌ Allulose 6-phosphate | cytosol | 5.3.1.- | sle:sle_46110 or sls:SLINC_0966 or pcay:FRD00_24375 or dca:Desca_2643 | -
rxn15351_c: Protein-N(pai)-phosphohistidine:sugar N(pai)-phosphotransferase | beta-D-Mannose + Protein N-pros-phosphohistidine ⇌ D-mannose-6-phosphate + Protein histidine | cytosol | 2.7.1.69 | lzh:D1B17_12095 or lpq:AF91_15385 | -
rxn32684_c: D-mannose-6-phosphate aldose-ketose-isomerase | D-mannose-6-phosphate ⇌ 6-O-phosphonato-beta-D-fructofuranose | cytosol | 5.3.1.8 | sle:sle_42560 or sle:sle_13990 or ctak:4412677_02529 or ace:Acel_0467 | -
rxn15298_c: Diphosphate:Beta-D-Fructose-6-Phosphate 1-Phosphotransferase | PPi + 6-O-phosphonato-beta-D-fructofuranose ⇌ Phosphate + H+ + 1,6-di-O-phosphonato-beta-D-fructofuranose | cytosol | 2.7.1.90 | sle:sle_58830 or sle:sle_22320 | -
rxn32658_c: ATP:D-fructose 6-phosphotransferase | ATP + D-Fructose ⇌ ADP + H+ + 6-O-phosphonato-beta-D-fructofuranose | cytosol | 2.7.1.1, 2.7.1.4 | sle:sle_51860 | -
rxn32754_c: D-Mannose 6-phosphate 1,6-phosphomutase | D-Mannose1-phosphate ⇌ D-mannose-6-phosphate | cytosol | 5.4.2.8 | sle:sle_42530 or sle:sle_27610 or sle:sle_57100 | -
rxn06348_c: Protein-N(pai)-phosphohistidine:sugar N(pai)-phosphotransferase | D-Fructose + Protein N-pros-phosphohistidine ⇌ D-fructose-1-phosphate + Protein histidine | cytosol | 2.7.1.69 | sle:sle_40890 | -
rxn38459_c: D-Fructose 1-phosphate D-glyceraldehyde-3-phosphate-lyase | D-fructose-1-phosphate ⇌ Glycerone-phosphate + D-Glyceraldehyde | cytosol | 4.1.2.13 | sle:sle_33810 or sle:sle_60620 or ace:Acel_0721 | -
rxn31851_c: L-Fuculose-1-Phosphate Lactaldehyde-Lyase | L-Fuculose1-phosphate ⇌ L-Lactaldehyde + Glycerone-phosphate | cytosol | 4.1.2.17 | sle:sle_52890 | -
rxn30019_c: Fructose-1-Phosphate Kinase | ATP + D-fructose-1-phosphate ⇌ ADP + H+ + D-fructose-1,6-bisphosphate | cytosol | 2.7.1.56 | sle:sle_40870 | -
rxn06224_c: Protein-N(pai)-phosphohistidine:sugar N(pai)-phosphotransferase | D-Mannitol + Protein N-pros-phosphohistidine ⇌ 1-O-phosphonato-D-mannitol + Protein histidine | cytosol | 2.7.1.69 | dat:HRM2_08670 | -
rxn33633_c: Mannose-1-Phosphate Guanylyltransferase | GTP + D-Mannose1-phosphate → PPi + GDP-mannose | cytosol | 2.7.7.13 | sle:sle_42420 or ful:C4N20_04100 or hbu:Hbut_1423 or dra:DR_0710 or sle:sle_57100 | -
rxn38114_c: GDP-D-mannose 4,6-dehydratase | GDP-mannose → GDP-4-dehydro-D-rhamnose + H2O | cytosol | 4.2.1.47 | sle:sle_01830 | -
rxn32399_c: GDP-L-fucose synthase | NADPH + H+ + GDP-4-dehydro-D-rhamnose ⇌ GDP-L-fucose + NADP | cytosol | 1.1.1.271 | pamn:JCM7685_1750 or sle:sle_01650 | -
rxn00634_c: D-Glucitol:NAD+ 2-oxidoreductase | NAD + Sorbitol ⇌ NADH + H+ + D-Fructose | cytosol | 1.1.1.124, 1.1.1.138, 1.1.1.14 | cet:B8281_05580 or sci:B446_12545 | -
rxn00629_c: D-Mannitol:NAD+ 2-oxidoreductase | D-Mannitol + NAD ⇌ NADH + H+ + D-Fructose | cytosol | 1.1.1.11, 1.1.1.124, 1.1.1.138 | bid:Bind_3797 | -
rxn15088_c: beta-D-Fructan fructohydrolase | Levan + H2O ⇌ D-Fructose | cytosol | 3.2.1.80 | marf:CJ739_2575 | -
rxn32387_c: alpha-D-Glucose aldose-ketose-isomerase | ALPHA-D-GLUCOSE ⇌ D-Fructose | cytosol | 5.3.1.5 | sle:sle_59150 | -
rxn15338_c: L-Rhamnose ketol-isomerase | alpha-L-Rhamnose ⇌ L-Rhamnulose | cytosol | 5.3.1.14 | sle:sle_05960 | -
rxn02161_c: ATP:L-rhamnulose 1-phosphotransferase | L-Rhamnulose + ATP ⇌ L-Rhamnulose 1-phosphate + ADP + H+ | cytosol | 2.7.1.5 | sle:sle_05980 | -
rxn14044_c: L-fucose:NAD+ 1-oxidoreductase | L-Fucose + NAD ⇌ L-Fucono-1,5-lactone + NADH + H+ | cytosol | 1.1.1.122 | bsau:DWV08_14490 or bri:FDF13_08190 or sle:sle_17780 | -

Genes: sle:sle_17760, sle:sle_05980, alus:STSP2_02437, sle:sle_01830, sle:sle_33810, sle:sle_60620, ace:Acel_0721, sle:sle_58830, sle:sle_22320, pamn:JCM7685_1750, sle:sle_01650, sle:sle_46110, sls:SLINC_0966, pcay:FRD00_24375, dca:Desca_2643, sle:sle_42560, sle:sle_13990, ctak:4412677_02529, ace:Acel_0467, lzh:D1B17_12095, lpq:AF91_15385, sle:sle_42530, sle:sle_27610, sle:sle_57100, sle:sle_42420, ful:C4N20_04100, hbu:Hbut_1423, dra:DR_0710, cet:B8281_05580, sci:B446_12545, sle:sle_52890, sle:sle_05960, bid:Bind_3797, bsau:DWV08_14490, bri:FDF13_08190, sle:sle_17780, sle:sle_51860, sle:sle_40890, dat:HRM2_08670, marf:CJ739_2575, sle:sle_59150, sle:sle_40870